AGORA2 Escherichia coli EPECa12: Flavonoid, isoflavonoid, and polyphenol metabolism
Organism: Escherichia coli EPECa12
23 reactions and 21 genes.

1. S-Adenosyl-L-methionine:zymosterol C-methyltransferase
   S-Adenosyl-L-methionine + zymosterol <=> S-Adenosyl-L-homocysteine + Fecosterol + H+  (cytosol)
   Genes: BD53_RS09150 or WP_000816232.1

2. S-Adenosyl-L-methionine: Cycloartenol Methyltransferase
   S-Adenosyl-L-methionine + Cycloartenol <=> 24-Methylenecycloartanol + S-Adenosyl-L-homocysteine + H+  (cytosol)
   Genes: WP_000816232.1 or BD53_RS09150

3. S-Adenosyl-L-methionine:cytochrome-c-L-lysine N6-methyltransferase
   Protein N6,N6-dimethyl-L-lysine + S-Adenosyl-L-methionine <=> Protein N6,N6,N6-trimethyl-L-lysine + S-Adenosyl-L-homocysteine  (cytosol)
   Genes: BD53_RS12000

4. S-Adenosyl-L-methionine:calmodulin-L-lysine N6-methyltransferase
   S-Adenosyl-L-methionine + Calmodulin L-lysine <=> S-Adenosyl-L-homocysteine + Calmodulin N6-methyl-L-lysine + H+  (cytosol)
   Genes: BD53_RS12000

5. S-adenosyl-L-methionine:16-methoxy-2,3-dihydro-3-hydroxytabersonine N-methyltransferase
   16-Methoxy-2,3-dihydro-3-hydroxytabersonine + S-Adenosyl-L-methionine <=> S-Adenosyl-L-homocysteine + Deacetoxyvindoline + H+  (cytosol)
   Genes: WP_000805445.1 or BD53_RS22605

6. S-Adenosyl-L-methionine:5,7,4-trihydroxyflavone 4-O-methyltransferase
   S-Adenosyl-L-methionine + Apigenin <=> Acacetin + S-Adenosyl-L-homocysteine + H+  (cytosol)
   Genes: BD53_RS14775 or WP_000098911.1

7. hydroxycinnamoyl-CoA:anthocyanidin 3,5-diglucoside 5-O-glucoside-6-O-hydroxycinnamoyltransferase
   Caffeoyl-CoA + Pelargonidin 3,5-di-beta-D-glucoside <=> CoA + H+ + Pelargonidin 3-glucoside 5-caffeoylglucoside  (cytosol)
   Genes: BD53_RS04130

8. hydroxycinnamoyl-CoA:anthocyanidin 3,5-diglucoside 5-O-glucoside-6-O-hydroxycinnamoyltransferase
   Caffeoyl-CoA + Delphinidin 3,5-diglucoside <=> CoA + Delphinidin 3-glucoside 5-caffoyl-glucoside + H+  (cytosol)
   Genes: BD53_RS04130

9. hydroxycinnamoyl-CoA:anthocyanidin 3,5-diglucoside 5-O-glucoside-6-O-hydroxycinnamoyltransferase
   4-coumaroyl-CoA(4-) + Pelargonidin 3,5-di-beta-D-glucoside <=> Pelargonidin 3-O-beta-D-glucoside 5-O-(6-coumaroyl-beta-D-glucoside) + CoA  (cytosol)
   Genes: BD53_RS04130

10. hydroxycinnamoyl-CoA:anthocyanidin 3,5-diglucoside 5-O-glucoside-6-O-hydroxycinnamoyltransferase
   4-coumaroyl-CoA(4-) + Delphinidin 3,5-diglucoside <=> Delphinidin 3-O-beta-D-glucoside 5-O-(6-coumaroyl-beta-D-glucoside) + CoA  (cytosol)
   Genes: BD53_RS04130

11. hydroxycinnamoyl-CoA:anthocyanidin 3,5-diglucoside 5-O-glucoside-6-O-hydroxycinnamoyltransferase
   Caffeoyl-CoA + Cyanin <=> Cyanidin 3-glucoside 5-caffeoylglucoside + CoA + H+  (cytosol)
   Genes: BD53_RS04130

12. hydroxycinnamoyl-CoA:anthocyanidin 3,5-diglucoside 5-O-glucoside-6-O-hydroxycinnamoyltransferase
   4-coumaroyl-CoA(4-) + Cyanin <=> Cyanidin 3-O-beta-D-glucoside 5-O-(6-coumaroyl-beta-D-glucoside) + CoA  (cytosol)
   Genes: BD53_RS04130

13. Kievitone-hydrate hydro-lyase
   Kievitone hydrate <=> H2O + Kievitone  (cytosol)
   Genes: BD53_RS16625

14. 4-Methylumbelliferyl-acetate acylhydrolase
   4-Methylumbelliferyl acetate + H2O <=> Acetate + H+ + Hymecromone  (cytosol)
   Genes: BD53_RS21090 or WP_000801846.1

15. Malonyl-CoA:anthranilate N-malonyltransferase
   anthranilate + Malonyl-CoA <=> CoA + N-Malonylanthranilate  (cytosol)
   Genes: BD53_RS22465 or WP_001186650.1

16. (R)-mandelate:NAD+ 2-oxidoreductase
   NAD+ + (R)-Mandelate <=> Benzoylformate + H+ + NADH  (cytosol)
   Genes: WP_000799956.1 or WP_001289162.1 or BD53_RS05825

17. quercetin:oxygen 2,3-oxidoreductase (decyclizing)
   O2 + Quercetin <=> 2-Protocatechoylphloroglucinolcarboxylate + carbon monoxide  (cytosol)
   Genes: WP_000639066.1

18. (R)-(+)-Citronellal:NAD+ Oxidoreductase
   H2O + NAD+ + (R)-(+)-Citronellal <=> Citronellate + 2 H+ + NADH  (cytosol)
   Genes: BD53_RS05825 or WP_001289162.1 or WP_000799956.1

19. (S)-(-)-Citronellal:NAD+ Oxidoreductase
   H2O + NAD+ + (S)-3,7-Dimethyloct-6-enal <=> Citronellate + 2 H+ + NADH  (cytosol)
   Genes: BD53_RS05825 or WP_001289162.1 or WP_000799956.1

20. thiomorpholine-3-carboxylate:NADP+ 5,6-oxidoreductase
   NADP+ + Thiomorpholine 3-carboxylate <=> 3,4-Dehydrothiomorpholine-3-carboxylate + H+ + NADPH  (cytosol)
   Genes: WP_001028096.1 or BD53_RS18975

21. thiomorpholine-3-carboxylate:NAD+ 5,6-oxidoreductase
   NAD+ + Thiomorpholine 3-carboxylate <=> 3,4-Dehydrothiomorpholine-3-carboxylate + H+ + NADH  (cytosol)
   Genes: WP_001028096.1 or BD53_RS18975

22. violaxanthin-neoxanthin isomerase (epoxide-opening)
   Violaxanthin <=> Neoxanthin  (cytosol)
   Genes: BD53_RS00800 or BD53_RS19885

23. violaxanthin-neoxanthin isomerase (epoxide-opening)
   9-cis-Neoxanthin <=> 9-cis-Violaxanthin  (cytosol)
   Genes: BD53_RS19885 or BD53_RS00800